Biosynthesis of secondary metabolites - Vibrio cholerae O1 El Tor MS6 (part 3 of 3)
KEGG pathway vcs01110
Organism: Vibrio cholerae O1 El Tor MS6 (Prokaryotes > Bacteria > other Gammaproteobacteria > Vibrio)
Derived from the reference map by orthology, which does not show that the pathway is active here.

Further reactions
* L-Proline <=> (S)-1-Pyrroline-5-carboxylate. L-Proline + Quinone <=> (S)-1-Pyrroline-5-carboxylate + Hydroquinone (R01253, EC 1.5.5.2). Catalysed by RHH-type transcriptional regulator, proline utilization regulon repressor / proline dehydrogenase / delta 1-pyrroline-5-carboxylate dehydrogenase: MS6_A1103.
* ATP + Glycerol <=> ADP + sn-Glycerol 3-phosphate (R00847, EC 2.7.1.30). Catalysed by glycerol kinase: MS6_A0791.
* Links Triacylglycerol and 1,2-Diacyl-sn-glycerol. Triacylglycerol + H2O <=> 1,2-Diacyl-sn-glycerol + Fatty acid (R02250, EC 3.1.1.3). Catalysed by triacylglycerol lipase: MS6_A0200.
* CDP-diacylglycerol <=> Phosphatidylserine. CDP-diacylglycerol + L-Serine <=> CMP + Phosphatidylserine (R01800, EC 2.7.8.8). Catalysed by CDP-diacylglycerol---serine O-phosphatidyltransferase: MS6_0173.
* Phosphatidylserine <=> Phosphatidylethanolamine. Phosphatidylserine <=> Phosphatidylethanolamine + CO2 (R02055, EC 4.1.1.65). Catalysed by phosphatidylserine decarboxylase: MS6_0196.
* Phosphatidate <=> CDP-diacylglycerol. CTP + Phosphatidate <=> Diphosphate + CDP-diacylglycerol (R01799, EC 2.7.7.41). Catalysed by phosphatidate cytidylyltransferase: MS6_1697, MS6_2001.
* Phosphatidate <=> 1-Acyl-sn-glycerol 3-phosphate. Phosphatidate + CoA <=> 1-Acyl-sn-glycerol 3-phosphate + Acyl-CoA (R02241, EC 2.3.1.51). Catalysed by 1-acyl-sn-glycerol-3-phosphate acyltransferase: MS6_2240.
* 1,2-Diacyl-sn-glycerol <=> Phosphatidate. ATP + 1,2-Diacyl-sn-glycerol <=> ADP + Phosphatidate (R02240, EC 2.7.1.107). Catalysed by diacylglycerol kinase (ATP): MS6_A0760.
* Phosphatidylcholine <=> (9Z,12Z,15Z)-Octadecatrienoic acid. Phosphatidylcholine + H2O <=> 2-Acyl-sn-glycero-3-phosphocholine + (9Z,12Z,15Z)-Octadecatrienoic acid (R07860, EC 3.1.1.32). Catalysed by cGAMP-activated phospholipase: MS6_0048.
* ADP <=> ATP. ATP + NDP <=> ADP + Nucleoside triphosphate (R00331, EC 2.7.4.6). Catalysed by nucleoside-diphosphate kinase: MS6_0568.
* L-Glutamate 5-semialdehyde <=> L-Glutamyl 5-phosphate. L-Glutamate 5-semialdehyde + Orthophosphate + NADP+ <=> L-Glutamyl 5-phosphate + NADPH + H+ (R03313, EC 1.2.1.41). Catalysed by glutamate-5-semialdehyde dehydrogenase: MS6_2018.
* N-Acetyl-L-glutamate 5-semialdehyde <=> N-Acetyl-L-glutamate 5-phosphate. N-Acetyl-L-glutamate 5-semialdehyde + Orthophosphate + NADP+ <=> N-Acetyl-L-glutamate 5-phosphate + NADPH + H+ (R03443, EC 1.2.1.38). Catalysed by N-acetyl-gamma-glutamyl-phosphate reductase: MS6_2364.
* L-Ornithine <=> Putrescine. L-Ornithine <=> Putrescine + CO2 (R00670, EC 4.1.1.17). Catalysed by ornithine decarboxylase: MS6_A1093.
* sn-Glycerol 3-phosphate <=> Glycerone phosphate. sn-Glycerol 3-phosphate + NAD+ <=> Glycerone phosphate + NADH + H+ (R00842, EC 1.1.1.94). Catalysed by glycerol-3-phosphate dehydrogenase (NAD(P)+): MS6_2369.
* sn-Glycerol 3-phosphate <=> Glycerone phosphate. sn-Glycerol 3-phosphate + NADP+ <=> Glycerone phosphate + NADPH + H+ (R00844, EC 1.1.1.94). Catalysed by glycerol-3-phosphate dehydrogenase (NAD(P)+): MS6_2369.
* sn-Glycerol 3-phosphate <=> Glycerone phosphate. sn-Glycerol 3-phosphate + FAD <=> Glycerone phosphate + FADH2 (R00848, EC 1.1.5.3). Catalysed by glycerol-3-phosphate dehydrogenase: MS6_A0707, MS6_A0794; glycerol-3-phosphate dehydrogenase subunit B: MS6_A0795; glycerol-3-phosphate dehydrogenase subunit C: MS6_A0796.
* sn-Glycerol 3-phosphate <=> 1-Acyl-sn-glycerol 3-phosphate. sn-Glycerol 3-phosphate + Acyl-CoA <=> 1-Acyl-sn-glycerol 3-phosphate + CoA (R00851, EC 2.3.1.15). Catalysed by glycerol-3-phosphate O-acyltransferase: MS6_2526.
* sn-Glycerol 3-phosphate <=> 1-Acyl-sn-glycerol 3-phosphate. Acyl phosphate + sn-Glycerol 3-phosphate <=> 1-Acyl-sn-glycerol 3-phosphate + Orthophosphate (R12241, EC 2.3.1.275). Catalysed by acyl phosphate:glycerol-3-phosphate acyltransferase: MS6_0349.
* D-Ribulose 5-phosphate <=> D-Xylulose 5-phosphate (R01529, EC 5.1.3.1). Catalysed by ribulose-phosphate 3-epimerase: MS6_2346.
* 2-Polyprenyl-6-methoxyphenol <=> 2-Polyprenyl-6-methoxy-1,4-benzoquinone. 2-Polyprenyl-6-methoxyphenol + Oxygen <=> 2-Polyprenyl-6-methoxy-1,4-benzoquinone + H2O (R08773, EC 1.14.13.-). Catalysed by 2-octaprenyl-6-methoxyphenol hydroxylase: MS6_2206.
* 2-Polyprenyl-6-methoxy-1,4-benzoquinone <=> 2-Polyprenyl-3-methyl-6-methoxy-1,4-benzoquinone. 2-Polyprenyl-6-methoxy-1,4-benzoquinone + S-Adenosyl-L-methionine <=> 2-Polyprenyl-3-methyl-6-methoxy-1,4-benzoquinone + S-Adenosyl-L-homocysteine (R08774). Catalysed by demethylmenaquinone methyltransferase / 2-methoxy-6-polyprenyl-1,4-benzoquinol methylase: MS6_2536.
* 2-Polyprenyl-3-methyl-6-methoxy-1,4-benzoquinone <=> 2-Polyprenyl-3-methyl-5-hydroxy-6-methoxy-1,4-benzoquinone. 2-Polyprenyl-3-methyl-6-methoxy-1,4-benzoquinone + Reduced acceptor + Oxygen <=> 2-Polyprenyl-3-methyl-5-hydroxy-6-methoxy-1,4-benzoquinone + Acceptor + H2O (R08775, EC 1.14.13.-). Catalysed by 3-demethoxyubiquinol 3-hydroxylase: MS6_0758.
* D-Fructose 6-phosphate <=> D-Fructose 1,6-bisphosphate. ATP + D-Fructose 6-phosphate <=> ADP + D-Fructose 1,6-bisphosphate (R00756, EC 2.7.1.11). Catalysed by 6-phosphofructokinase 1: MS6_2405.
* D-Fructose 1,6-bisphosphate <=> Glycerone phosphate + D-Glyceraldehyde 3-phosphate (R01068, EC 4.1.2.13). Catalysed by fructose-bisphosphate aldolase, class II: MS6_0331.
* D-Glyceraldehyde 3-phosphate <=> Glycerone phosphate (R01015, EC 5.3.1.1). Catalysed by triosephosphate isomerase (TIM): MS6_2386.
* D-Glyceraldehyde 3-phosphate <=> 3-Phospho-D-glyceroyl phosphate. D-Glyceraldehyde 3-phosphate + Orthophosphate + NAD+ <=> 3-Phospho-D-glyceroyl phosphate + NADH + H+ (R01061, EC 1.2.1.12). Catalysed by glyceraldehyde 3-phosphate dehydrogenase (phosphorylating): MS6_1757, MS6_A0882.
* D-Glyceraldehyde 3-phosphate + D-Fructose 6-phosphate <=> D-Erythrose 4-phosphate + D-Xylulose 5-phosphate. D-Fructose 6-phosphate + D-Glyceraldehyde 3-phosphate <=> D-Erythrose 4-phosphate + D-Xylulose 5-phosphate (R01067, EC 2.2.1.1). Catalysed by transketolase: MS6_0326, MS6_A0673.
* D-Glyceraldehyde 3-phosphate + Sedoheptulose 7-phosphate <=> D-Xylulose 5-phosphate + D-Ribose 5-phosphate. Sedoheptulose 7-phosphate + D-Glyceraldehyde 3-phosphate <=> D-Ribose 5-phosphate + D-Xylulose 5-phosphate (R01641, EC 2.2.1.1). Catalysed by transketolase: MS6_0326, MS6_A0673.
* D-Ribose 5-phosphate <=> 5-Phospho-alpha-D-ribose 1-diphosphate. ATP + D-Ribose 5-phosphate <=> AMP + 5-Phospho-alpha-D-ribose 1-diphosphate (R01049, EC 2.7.6.1). Catalysed by ribose-phosphate pyrophosphokinase: MS6_1933.
* D-Ribose 5-phosphate <=> D-Ribulose 5-phosphate (R01056, EC 5.3.1.6). Catalysed by ribose 5-phosphate isomerase A: MS6_2210.
* D-Glyceraldehyde 3-phosphate + Sedoheptulose 7-phosphate <=> D-Erythrose 4-phosphate + D-Fructose 6-phosphate. Sedoheptulose 7-phosphate + D-Glyceraldehyde 3-phosphate <=> D-Erythrose 4-phosphate + D-Fructose 6-phosphate (R08575, EC 2.2.1.2). Catalysed by transaldolase: MS6_A0672.
* D-Fructose 6-phosphate <=> D-Fructose 1,6-bisphosphate. D-Fructose 1,6-bisphosphate + H2O <=> D-Fructose 6-phosphate + Orthophosphate (R00762, EC 3.1.3.11). Catalysed by fructose-1,6-bisphosphatase II: MS6_2404; fructose-1,6-bisphosphatase I: MS6_2267.
* 2-Oxoadipate <=> Glutaryl-CoA. 2-Oxoadipate + CoA + NAD+ <=> Glutaryl-CoA + CO2 + NADH + H+ (R01933, EC 1.2.1.-). Catalysed by dihydrolipoyl dehydrogenase: MS6_2142, MS6_2359; 2-oxoglutarate dehydrogenase E2 component (dihydrolipoamide succinyltransferase): MS6_1846.
* Indole <=> L-Tryptophan. L-Serine + Indole <=> L-Tryptophan + H2O (R00674, EC 4.2.1.20). Catalysed by tryptophan synthase alpha chain: MS6_0959; tryptophan synthase beta chain: MS6_0960.
* L-Arginine <=> L-Citrulline. L-Arginine + H2O <=> L-Citrulline + Ammonia (R00552, EC 3.5.3.6). Catalysed by arginine deiminase: MS6_0277.
* L-Arginine <=> Agmatine. L-Arginine <=> Agmatine + CO2 (R00566, EC 4.1.1.19). Catalysed by arginine decarboxylase: MS6_A0857.
* Agmatine <=> Putrescine. Agmatine + H2O <=> Putrescine + Urea (R01157, EC 3.5.3.11). Catalysed by agmatinase: MS6_A0856.
* Prephenate <=> 3-(4-Hydroxyphenyl)pyruvate. Prephenate + NAD+ <=> 3-(4-Hydroxyphenyl)pyruvate + CO2 + NADH + H+ (R01728, EC 1.3.1.12). Catalysed by chorismate mutase / prephenate dehydrogenase: MS6_0516.
* Isocitrate <=> Oxalosuccinate. Isocitrate + NADP+ <=> Oxalosuccinate + NADPH + H+ (R01899, EC 1.1.1.42). Catalysed by isocitrate dehydrogenase: MS6_0931.
* Oxalosuccinate <=> 2-Oxoglutarate. Oxalosuccinate <=> 2-Oxoglutarate + CO2 (R00268, EC 1.1.1.42). Catalysed by isocitrate dehydrogenase: MS6_0931.
* (S)-Malate <=> Fumarate. (S)-Malate <=> Fumarate + H2O (R01082, EC 4.2.1.2). Catalysed by fumarate hydratase, class I: MS6_1084; fumarate hydratase, class II: MS6_1356.
* D-Glucose 1-phosphate <=> alpha-D-Glucose 6-phosphate (R00959, EC 5.4.2.2). Catalysed by phosphoglucomutase: MS6_1855.
* alpha-D-Glucose 6-phosphate <=> beta-D-Glucose 6-phosphate (R02739, EC 5.1.3.15, 5.3.1.9). Catalysed by glucose-6-phosphate 1-epimerase: MS6_1758; glucose-6-phosphate isomerase: MS6_0230.
* beta-D-Glucose 6-phosphate <=> D-Glucono-1,5-lactone 6-phosphate. beta-D-Glucose 6-phosphate + NADP+ <=> D-Glucono-1,5-lactone 6-phosphate + NADPH + H+ (R02736, EC 1.1.1.363, 1.1.1.49). Catalysed by glucose-6-phosphate 1-dehydrogenase: MS6_A0935.
* D-Glucono-1,5-lactone 6-phosphate <=> 6-Phospho-D-gluconate. D-Glucono-1,5-lactone 6-phosphate + H2O <=> 6-Phospho-D-gluconate (R02035, EC 3.1.1.31). Catalysed by 6-phosphogluconolactonase: MS6_A0936.
* 6-Phospho-D-gluconate <=> D-Ribulose 5-phosphate. 6-Phospho-D-gluconate + NADP+ <=> D-Ribulose 5-phosphate + CO2 + NADPH + H+ (R01528, EC 1.1.1.44). Catalysed by 6-phosphogluconate dehydrogenase: MS6_A0937.
* 6-Phospho-D-gluconate <=> D-Ribulose 5-phosphate. 6-Phospho-D-gluconate + NAD+ <=> D-Ribulose 5-phosphate + CO2 + NADH + H+ (R10221, EC 1.1.1.343). Catalysed by 6-phosphogluconate dehydrogenase: MS6_A0937.
* beta-D-Glucose 6-phosphate <=> D-Glucono-1,5-lactone 6-phosphate. beta-D-Glucose 6-phosphate + NAD+ <=> D-Glucono-1,5-lactone 6-phosphate + NADH + H+ (R10907, EC 1.1.1.363). Catalysed by glucose-6-phosphate 1-dehydrogenase: MS6_A0935.
* alpha-D-Glucose 6-phosphate <=> beta-D-Fructose 6-phosphate (R02740, EC 5.3.1.9). Catalysed by glucose-6-phosphate isomerase: MS6_0230.
* alpha-D-Glucose 6-phosphate <=> D-Fructose 6-phosphate (R13199, EC 5.3.1.9). Catalysed by glucose-6-phosphate isomerase: MS6_0230.
* D-Glucose 1-phosphate <=> D-Glucose 6-phosphate (R08639, EC 5.4.2.2). Catalysed by phosphoglucomutase: MS6_1855.
* D-Gluconic acid <=> 6-Phospho-D-gluconate. ATP + D-Gluconic acid <=> ADP + 6-Phospho-D-gluconate (R01737, EC 2.7.1.12). Catalysed by gluconokinase: MS6_0151.
* D-Glucose 6-phosphate <=> D-Fructose 6-phosphate (R00771, EC 5.3.1.9). Catalysed by glucose-6-phosphate isomerase: MS6_0230.
* 1D-myo-Inositol 3-phosphate <=> myo-Inositol. 1D-myo-Inositol 3-phosphate + H2O <=> myo-Inositol + Orthophosphate (R01187, EC 3.1.3.25). Catalysed by myo-inositol-1(or 4)-monophosphatase: MS6_0557.
* Starch <=> D-Glucose 1-phosphate. Starch + Orthophosphate <=> Amylose + D-Glucose 1-phosphate (R02111, EC 2.4.1.1). Catalysed by glycogen phosphorylase: MS6_A0004; 4-alpha-glucanotransferase: MS6_A0005; pullulanase: MS6_2416.
* Starch <=> Maltose + Dextrin. Starch <=> Dextrin + Maltose (R02112, EC 3.2.1.1). Catalysed by alpha-amylase: MS6_A0229, MS6_A0898.
* Maltodextrin <=> Maltose. Maltodextrin + H2O <=> Maltose (R11262, EC 3.2.1.1). Catalysed by alpha-amylase: MS6_A0229, MS6_A0898.
* L-Homoserine <=> O-Succinyl-L-homoserine. Succinyl-CoA + L-Homoserine <=> CoA + O-Succinyl-L-homoserine (R01777, EC 2.3.1.46). Catalysed by homoserine O-succinyltransferase/O-acetyltransferase: MS6_1393.
* O-Succinyl-L-homoserine <=> Succinate + L-Cystathionine. O-Succinyl-L-homoserine + L-Cysteine <=> L-Cystathionine + Succinate (R03260, EC 2.5.1.48). Catalysed by cystathionine gamma-synthase: MS6_2400.
* Succinate <=> Succinyl-CoA. ATP + Succinate + CoA <=> ADP + Orthophosphate + Succinyl-CoA (R00405, EC 6.2.1.5). Catalysed by succinyl-CoA synthetase alpha subunit: MS6_1844; succinyl-CoA synthetase beta subunit: MS6_1845.
* Succinate <=> Fumarate. Quinone + Succinate <=> Hydroquinone + Fumarate (R02164, EC 1.3.5.1). Catalysed by succinate dehydrogenase flavoprotein subunit: MS6_1849; succinate dehydrogenase iron-sulfur subunit: MS6_1848; succinate dehydrogenase cytochrome b subunit: MS6_1851; succinate dehydrogenase membrane anchor subunit: MS6_1850; succinate dehydrogenase flavoprotein subunit: MS6_2373; succinate dehydrogenase iron-sulfur subunit: MS6_2374; succinate dehydrogenase subunit C: MS6_2375; succinate dehydrogenase subunit D: MS6_2376.
* L-Threonine <=> Glycine. L-Threonine <=> Glycine + Acetaldehyde (R00751, EC 4.1.2.48). Catalysed by threonine aldolase: MS6_A0810.
* L-Threonine <=> 2-Oxobutanoate. L-Threonine <=> 2-Oxobutanoate + Ammonia (R00996, EC 4.3.1.19). Catalysed by threonine dehydratase: MS6_2589.
* Fe-coproporphyrin III <=> Coproporphyrin III. Fe-coproporphyrin III + 2 H+ <=> Coproporphyrin III + Fe2+ (R11329, EC 4.99.1.9). Catalysed by protoporphyrin/coproporphyrin ferrochelatase: MS6_0781.
* Aminofructose 6-phosphate <=> Iminoerythrose 4-phosphate. Aminofructose 6-phosphate + D-Ribose 5-phosphate <=> Iminoerythrose 4-phosphate + Sedoheptulose 7-phosphate (R06590, EC 2.2.1.1). Catalysed by transketolase: MS6_0326, MS6_A0673.
* AMP <=> ADP. ATP + AMP <=> 2 ADP (R00127, EC 2.7.4.3). Catalysed by adenylate kinase: MS6_0780.
* IMP <=> 1-(5'-Phosphoribosyl)-5-formamido-4-imidazolecarboxamide. IMP + H2O <=> 1-(5'-Phosphoribosyl)-5-formamido-4-imidazolecarboxamide (R01127, EC 3.5.4.10). Catalysed by phosphoribosylaminoimidazolecarboxamide formyltransferase / IMP cyclohydrolase: MS6_0139.
* IMP <=> Xanthosine 5'-phosphate. IMP + NAD+ + H2O <=> Xanthosine 5'-phosphate + NADH + H+ (R01130, EC 1.1.1.205). Catalysed by IMP dehydrogenase: MS6_0579.
* Xanthosine 5'-phosphate <=> Xanthine. Xanthosine 5'-phosphate + Diphosphate <=> Xanthine + 5-Phospho-alpha-D-ribose 1-diphosphate (R02142, EC 2.4.2.22, 2.4.2.8). Catalysed by hypoxanthine phosphoribosyltransferase: MS6_0406; xanthine phosphoribosyltransferase: MS6_2022.
* Xanthosine 5'-phosphate <=> Xanthosine. Xanthosine 5'-phosphate + H2O <=> Xanthosine + Orthophosphate (R02719, EC 3.1.3.5). Catalysed by 5'-nucleotidase: MS6_A0595; 5'/3'-nucleotidase: MS6_0357; 5'-nucleotidase / UDP-sugar diphosphatase: MS6_1924.
* Xanthosine <=> Xanthine. Xanthosine + Orthophosphate <=> Xanthine + alpha-D-Ribose 1-phosphate (R02297, EC 2.4.2.1). Catalysed by purine-nucleoside phosphorylase: MS6_2081, MS6_A0040; purine/pyrimidine-nucleoside phosphorylase: MS6_A1003.
* L-Asparagine <=> L-Aspartate. L-Asparagine + H2O <=> L-Aspartate + Ammonia (R00485, EC 3.5.1.1). Catalysed by L-asparaginase: MS6_1751; L-asparaginase / beta-aspartyl-peptidase: MS6_2325.
* Sulfate <=> Adenylyl sulfate. ATP + Sulfate <=> Diphosphate + Adenylyl sulfate (R00529, EC 2.7.7.4). Catalysed by sulfate adenylyltransferase subunit 1: MS6_2281; sulfate adenylyltransferase subunit 2: MS6_2282.
* L-Asparagine <=> L-Aspartate. ATP + L-Aspartate + L-Glutamine + H2O <=> AMP + Diphosphate + L-Asparagine + L-Glutamate (R00578, EC 6.3.5.4). Catalysed by asparagine synthase (glutamine-hydrolysing): MS6_0785.
* N-Acetylornithine <=> L-Ornithine. N-Acetylornithine + H2O <=> Acetate + L-Ornithine (R00669, EC 3.5.1.16). Catalysed by acetylornithine deacetylase: MS6_2365.
* Ethanol <=> Acetaldehyde. Ethanol + NAD+ <=> Acetaldehyde + NADH + H+ (R00754, EC 1.1.1.1). Catalysed by acetaldehyde dehydrogenase / alcohol dehydrogenase: MS6_1795.
* 5-Phosphoribosylamine <=> 5-Phospho-alpha-D-ribose 1-diphosphate. 5-Phosphoribosylamine + Diphosphate + L-Glutamate <=> L-Glutamine + 5-Phospho-alpha-D-ribose 1-diphosphate + H2O (R01072, EC 2.4.2.14). Catalysed by amidophosphoribosyltransferase: MS6_0798.
* L-Leucine <=> 4-Methyl-2-oxopentanoate. L-Leucine + 2-Oxoglutarate <=> 4-Methyl-2-oxopentanoate + L-Glutamate (R01090, EC 2.6.1.42). Catalysed by branched-chain amino acid aminotransferase: MS6_2587.
* Butanoyl-CoA <=> Crotonoyl-CoA. Butanoyl-CoA + NAD+ <=> Crotonoyl-CoA + NADH + H+ (R01171, EC 1.3.1.44). Catalysed by enoyl-[acyl-carrier protein] reductase / trans-2-enoyl-CoA reductase (NAD+): MS6_1515, MS6_A0829.
* alpha-D-Glucose <=> beta-D-Glucose (R01602, EC 5.1.3.3). Catalysed by aldose 1-epimerase: MS6_1376.
* Apo-[acyl-carrier protein] <=> Acyl-carrier protein. CoA + Apo-[acyl-carrier protein] <=> Adenosine 3',5'-bisphosphate + Acyl-carrier protein (R01625, EC 2.7.8.7). Catalysed by holo-[acyl-carrier protein] synthase: MS6_2189; enterobactin synthetase component D / holo-[acyl-carrier protein] synthase: MS6_0592.
* (S)-3-Hydroxybutanoyl-CoA <=> Acetoacetyl-CoA. (S)-3-Hydroxybutanoyl-CoA + NAD+ <=> Acetoacetyl-CoA + NADH + H+ (R01975, EC 1.1.1.35). Catalysed by 3-hydroxyacyl-CoA dehydrogenase / enoyl-CoA hydratase / 3-hydroxybutyryl-CoA epimerase: MS6_0839; 3-hydroxyacyl-CoA dehydrogenase / enoyl-CoA hydratase / 3-hydroxybutyryl-CoA epimerase / enoyl-CoA isomerase: MS6_0027.
* N-Acetylornithine <=> N-Acetyl-L-glutamate 5-semialdehyde. N-Acetylornithine + 2-Oxoglutarate <=> N-Acetyl-L-glutamate 5-semialdehyde + L-Glutamate (R02283, EC 2.6.1.11). Catalysed by acetylornithine/N-succinyldiaminopimelate aminotransferase: MS6_2339.
* (S)-3-Hydroxybutanoyl-CoA <=> Crotonoyl-CoA. (S)-3-Hydroxybutanoyl-CoA <=> Crotonoyl-CoA + H2O (R03026, EC 4.2.1.17). Catalysed by 3-hydroxyacyl-CoA dehydrogenase / enoyl-CoA hydratase / 3-hydroxybutyryl-CoA epimerase: MS6_0839; 3-hydroxyacyl-CoA dehydrogenase / enoyl-CoA hydratase / 3-hydroxybutyryl-CoA epimerase / enoyl-CoA isomerase: MS6_0027.
* (S,S)-Butane-2,3-diol <=> (S)-Acetoin. (S,S)-Butane-2,3-diol + NAD+ <=> (S)-Acetoin + NADH + H+ (R03707, EC 1.1.1.76). Catalysed by meso-butanediol dehydrogenase / (S,S)-butanediol dehydrogenase / diacetyl reductase: MS6_1373.
* 5-Phosphoribosylamine <=> 5'-Phosphoribosylglycinamide. ATP + 5-Phosphoribosylamine + Glycine <=> ADP + Orthophosphate + 5'-Phosphoribosylglycinamide (R04144, EC 6.3.4.13). Catalysed by phosphoribosylamine---glycine ligase: MS6_0138.
* 5'-Phosphoribosylglycinamide <=> 5'-Phosphoribosyl-N-formylglycinamide. 10-Formyltetrahydrofolate + 5'-Phosphoribosylglycinamide <=> Tetrahydrofolate + 5'-Phosphoribosyl-N-formylglycinamide (R04325, EC 2.1.2.2). Catalysed by phosphoribosylglycinamide formyltransferase 1: MS6_1975.
* 5'-Phosphoribosyl-N-formylglycinamide <=> 2-(Formamido)-N1-(5'-phosphoribosyl)acetamidine. ATP + 5'-Phosphoribosyl-N-formylglycinamide + L-Glutamine + H2O <=> ADP + Orthophosphate + 2-(Formamido)-N1-(5'-phosphoribosyl)acetamidine + L-Glutamate (R04463, EC 6.3.5.3). Catalysed by phosphoribosylformylglycinamidine synthase: MS6_0674.
* 2-(Formamido)-N1-(5'-phosphoribosyl)acetamidine <=> Aminoimidazole ribotide. ATP + 2-(Formamido)-N1-(5'-phosphoribosyl)acetamidine <=> ADP + Orthophosphate + Aminoimidazole ribotide (R04208, EC 6.3.3.1). Catalysed by phosphoribosylformylglycinamidine cyclo-ligase: MS6_1974.
* Aminoimidazole ribotide <=> 5-Carboxyamino-1-(5-phospho-D-ribosyl)imidazole. ATP + Aminoimidazole ribotide + HCO3- <=> ADP + Orthophosphate + 5-Carboxyamino-1-(5-phospho-D-ribosyl)imidazole (R07404, EC 6.3.4.18). Catalysed by 5-(carboxyamino)imidazole ribonucleotide synthase: MS6_2565.
* 5-Carboxyamino-1-(5-phospho-D-ribosyl)imidazole <=> 1-(5-Phospho-D-ribosyl)-5-amino-4-imidazolecarboxylate (R07405, EC 5.4.99.18). Catalysed by 5-(carboxyamino)imidazole ribonucleotide mutase: MS6_2564.
* 1-(5-Phospho-D-ribosyl)-5-amino-4-imidazolecarboxylate <=> 1-(5'-Phosphoribosyl)-5-amino-4-(N-succinocarboxamide)-imidazole. ATP + 1-(5-Phospho-D-ribosyl)-5-amino-4-imidazolecarboxylate + L-Aspartate <=> ADP + Orthophosphate + 1-(5'-Phosphoribosyl)-5-amino-4-(N-succinocarboxamide)-imidazole (R04591, EC 6.3.2.6). Catalysed by phosphoribosylaminoimidazole-succinocarboxamide synthase: MS6_0979.
* 1-(5'-Phosphoribosyl)-5-amino-4-(N-succinocarboxamide)-imidazole <=> 1-(5'-Phosphoribosyl)-5-amino-4-imidazolecarboxamide. 1-(5'-Phosphoribosyl)-5-amino-4-(N-succinocarboxamide)-imidazole <=> Fumarate + 1-(5'-Phosphoribosyl)-5-amino-4-imidazolecarboxamide (R04559, EC 4.3.2.2). Catalysed by adenylosuccinate lyase: MS6_0916.
* 1-(5'-Phosphoribosyl)-5-amino-4-imidazolecarboxamide <=> 1-(5'-Phosphoribosyl)-5-formamido-4-imidazolecarboxamide. 10-Formyltetrahydrofolate + 1-(5'-Phosphoribosyl)-5-amino-4-imidazolecarboxamide <=> Tetrahydrofolate + 1-(5'-Phosphoribosyl)-5-formamido-4-imidazolecarboxamide (R04560, EC 2.1.2.3). Catalysed by phosphoribosylaminoimidazolecarboxamide formyltransferase / IMP cyclohydrolase: MS6_0139.
* 5'-Phosphoribosylglycinamide <=> 5'-Phosphoribosyl-N-formylglycinamide. Formate + ATP + 5'-Phosphoribosylglycinamide <=> ADP + Orthophosphate + 5'-Phosphoribosyl-N-formylglycinamide (R06974, EC 6.3.1.21). Catalysed by phosphoribosylglycinamide formyltransferase 2: MS6_1012.
* (2S,3S)-3-Hydroxy-2-methylbutanoyl-CoA <=> 2-Methylacetoacetyl-CoA. (2S,3S)-3-Hydroxy-2-methylbutanoyl-CoA + NAD+ <=> 2-Methylacetoacetyl-CoA + NADH + H+ (R04203, EC 1.1.1.35). Catalysed by 3-hydroxyacyl-CoA dehydrogenase / enoyl-CoA hydratase / 3-hydroxybutyryl-CoA epimerase: MS6_0839; 3-hydroxyacyl-CoA dehydrogenase / enoyl-CoA hydratase / 3-hydroxybutyryl-CoA epimerase / enoyl-CoA isomerase: MS6_0027.
* (2S,3S)-3-Hydroxy-2-methylbutanoyl-CoA <=> 2-Methylbut-2-enoyl-CoA. (2S,3S)-3-Hydroxy-2-methylbutanoyl-CoA <=> 2-Methylbut-2-enoyl-CoA + H2O (R04204, EC 4.2.1.17). Catalysed by 3-hydroxyacyl-CoA dehydrogenase / enoyl-CoA hydratase / 3-hydroxybutyryl-CoA epimerase: MS6_0839; 3-hydroxyacyl-CoA dehydrogenase / enoyl-CoA hydratase / 3-hydroxybutyryl-CoA epimerase / enoyl-CoA isomerase: MS6_0027.
* 2-Octaprenyl-6-methoxy-1,4-benzoquinone <=> 2-Octaprenyl-3-methyl-6-methoxy-1,4-benzoquinone. 2-Octaprenyl-6-methoxy-1,4-benzoquinone + S-Adenosyl-L-methionine <=> 2-Octaprenyl-3-methyl-6-methoxy-1,4-benzoquinone + S-Adenosyl-L-homocysteine (R04990). Catalysed by demethylmenaquinone methyltransferase / 2-methoxy-6-polyprenyl-1,4-benzoquinol methylase: MS6_2536.
* 2-Octaprenyl-3-methyl-5-hydroxy-6-methoxy-1,4-benzoquinone <=> Ubiquinone-8. 2-Octaprenyl-3-methyl-5-hydroxy-6-methoxy-1,4-benzoquinone + S-Adenosyl-L-methionine <=> Ubiquinone-8 + S-Adenosyl-L-homocysteine (R05614, EC 2.1.1.64). Catalysed by 2-polyprenyl-6-hydroxyphenyl methylase / 3-demethylubiquinone-9 3-methyltransferase: MS6_1038.
* meso-2,3-Butanediol <=> (R)-Acetoin. meso-2,3-Butanediol + NAD+ <=> (R)-Acetoin + NADH + H+ (R10505, EC 1.1.1.-). Catalysed by meso-butanediol dehydrogenase / (S,S)-butanediol dehydrogenase / diacetyl reductase: MS6_1373.
* UDP-glucose <=> D-Glucose 1-phosphate. UTP + D-Glucose 1-phosphate <=> Diphosphate + UDP-glucose (R00289, EC 2.7.7.9). Catalysed by UTP--glucose-1-phosphate uridylyltransferase: MS6_0249.
* D-Fructose <=> D-Fructose 6-phosphate. ATP + D-Fructose <=> ADP + D-Fructose 6-phosphate (R00760, EC 2.7.1.4). Catalysed by fructokinase: MS6_0134, MS6_A0706.
* Sucrose <=> D-Fructose. Sucrose + H2O <=> D-Fructose + D-Glucose (R00801, EC 3.2.1.26). Catalysed by beta-fructofuranosidase: MS6_A0705.
* Enzyme N6-(dihydrolipoyl)lysine + NAD+ <=> Enzyme N6-(lipoyl)lysine + NADH + H+ (R07618, EC 1.8.1.4). Catalysed by dihydrolipoyl dehydrogenase: MS6_2142, MS6_2359.
* Sinigrin-6-phosphate + H2O <=> Allyl isothiocyanate + Sulfate + D-Glucose 6-phosphate (R13792, EC 3.2.1.86). Catalysed by 6-phospho-beta-glucosidase: MS6_1344.

Other genes on the map
* MS6_2520: thiosulfate sulfurtransferase GlpE [K02439; EC 2.8.1.1]
* MS6_1781: phosphate:acyl-ACP acyltransferase PlsX [K03621; EC 2.3.1.274]
* MS6_1705: PvcB protein, related to amino acid oxidizing enzymes [K22874; EC 1.14.20.9, 1.14.20.10]
* MS6_0473: putative lipid carrier protein [K24843]

Modules complete in this genome
* Valine/isoleucine biosynthesis, pyruvate => valine / 2-oxobutanoate => isoleucine (M00019)
* Cysteine biosynthesis, serine => cysteine (M00021)
* Shikimate pathway, phosphoenolpyruvate + erythrose-4P => chorismate (M00022)
* Tryptophan biosynthesis, chorismate => tryptophan (M00023)
* Phenylalanine biosynthesis, chorismate => phenylpyruvate => phenylalanine (M00024)
* Riboflavin biosynthesis, plants and bacteria, GTP => riboflavin/FMN/FAD (M00125)
* Histidine biosynthesis, PRPP => histidine (M00026)
* Glyoxylate cycle (M00012)
* Menaquinone biosynthesis, chorismate (+ polyprenyl-PP) => menaquinol (M00116)
* Ubiquinone biosynthesis, prokaryotes, chorismate (+ polyprenyl-PP) => ubiquinol (M00117)
* Threonine biosynthesis, aspartate => homoserine => threonine (M00018)
* Heme biosynthesis, plants and bacteria, glutamate => heme (M00121)
* Leucine biosynthesis, 2-oxoisovalerate => 2-oxoisocaproate (M00432)
* Ubiquinone biosynthesis, O2-independent, prokaryotes, chorismate (+ polyprenyl-PP) => ubiquinol (M00989)
